One subsystem of 378_genome (pavan-kumar-s/community_modelling), a genome-scale metabolic model of an organism or community that the file does not name: 15 reactions and 2 genes.

- ATP + 2'-Deoxy-5-hydroxymethylcytidine-5'-diphosphate <=> ADP + 2'-Deoxy-5-hydroxymethylcytidine-5'-triphosphate in the cytosol. ATP:2'-deoxy-5-hydroxymethylcytidine-5'-diphosphate phosphotransferase (EC 2.7.4.6), encoded by NODE_1_1459356_1459814.
- ATP + UDP <=> ADP + UTP in the cytosol. ATP:UDP phosphotransferase (EC 2.7.4.6), encoded by NODE_1_1459356_1459814.
- ATP + GDP <=> ADP + GTP in the cytosol. ATP:GDP phosphotransferase (EC 2.7.4.6), encoded by NODE_1_1459356_1459814.
- ATP + NDP <=> ADP + NTP in the cytosol. ATP:nucleoside-diphosphate phosphotransferase (EC 2.7.4.6), encoded by NODE_1_1459356_1459814.
- ATP + CDP <=> ADP + CTP in the cytosol. ATP:CDP phosphotransferase (EC 2.7.4.6), encoded by NODE_1_1459356_1459814.
- ATP + IDP <=> ADP + ITP in the cytosol. ATP:IDP phosphotransferase (EC 2.7.4.6), encoded by NODE_1_1459356_1459814.
- ATP + dADP <=> ADP + dATP in the cytosol. ATP:dADP phosphotransferase (EC 2.7.4.6), encoded by NODE_1_1459356_1459814.
- ATP + dGDP <=> ADP + dGTP in the cytosol. ATP:dGDP phosphotransferase (EC 2.7.4.6), encoded by NODE_1_1459356_1459814.
- H+ + ATP + dTMP <=> ADP + dTDP in the cytosol. ATP:dTMP phosphotransferase (EC 2.7.4.12, 2.7.4.13, 2.7.4.9), no gene assigned.
- ATP + dTDP <=> ADP + TTP in the cytosol. ATP:dTDP phosphotransferase (EC 2.7.4.6), encoded by NODE_1_1459356_1459814.
- H+ + ATP + dUMP <=> ADP + dUDP in the cytosol. ATP:dUMP phosphotransferase (EC 2.7.4.12, 2.7.4.13, 2.7.4.9), no gene assigned.
- ATP + dUDP <=> ADP + dUTP in the cytosol. ATP:dUDP phosphotransferase (EC 2.7.4.6), encoded by NODE_1_1459356_1459814.
- ATP + dCDP <=> ADP + dCTP in the cytosol. ATP:dCDP phosphotransferase (EC 2.7.4.6), encoded by NODE_1_1459356_1459814.
- ATP + dIDP <=> ADP + dITP in the cytosol. ATP:dIDP phosphotransferase (EC 2.7.4.6), encoded by NODE_1_1459356_1459814.
- ATP + Deoxynucleoside phosphate <=> ADP + Deoxynucleoside diphosphate in the cytosol. ATP:deoxynucleoside-phosphate phosphotransferase (EC 2.7.4.25, 2.7.4.14, 2.7.4.13), encoded by NODE_3_302021_301335.

Genes: NODE_1_1459356_1459814, NODE_3_302021_301335

Subsystem: pyrimidine deoxyribonucleotide phosphorylation